Pathway: Biosynthesis of secondary metabolites - Corynebacterium glutamicum B253 (part 2 of 2)
KEGG pathway cgx01110
Organism: Corynebacterium glutamicum B253 (Prokaryotes > Bacteria > Actinomycetota > Corynebacterium)
Derived from the reference map by orthology, which does not show that the pathway is active here.

## Further reactions
* L-Tyrosine <=> 3-(4-Hydroxyphenyl)pyruvate. L-Tyrosine + 2-Oxoglutarate <=> 3-(4-Hydroxyphenyl)pyruvate + L-Glutamate (R00734, EC 2.6.1.9). Catalysed by histidinol-phosphate aminotransferase: SB89_01170, SB89_09610.
* Isopentenyl diphosphate + Geranyl diphosphate <=> 2-cis,6-trans-Farnesyl diphosphate. Geranyl diphosphate + Isopentenyl diphosphate <=> 2-cis,6-trans-Farnesyl diphosphate + Diphosphate (R08528, EC 2.5.1.68). Catalysed by short-chain Z-isoprenyl diphosphate synthase: SB89_05200.
* Dimethylallyl diphosphate <=> tRNA containing 6-isopentenyladenosine. Dimethylallyl diphosphate + tRNA adenine <=> Diphosphate + tRNA containing 6-isopentenyladenosine (R01122, EC 2.5.1.75). Catalysed by tRNA dimethylallyltransferase: SB89_08850.
* Dimethylallyl diphosphate <=> 1-Hydroxy-2-methyl-2-butenyl 4-diphosphate. Dimethylallyl diphosphate + 2 Oxidized ferredoxin + H2O <=> 1-Hydroxy-2-methyl-2-butenyl 4-diphosphate + 2 Reduced ferredoxin + 2 H+ (R08210, EC 1.17.7.4). Catalysed by 4-hydroxy-3-methylbut-2-en-1-yl diphosphate reductase: SB89_05345.
* Menaquinone <=> Menaquinol. Menaquinone + H+ + NADH <=> Menaquinol + NAD+ (R02964, EC 1.6.5.2). Catalysed by NAD(P)H dehydrogenase (quinone): SB89_07085.
* Phylloquinol <=> Phylloquinone. Phylloquinone + NADH + H+ <=> Phylloquinol + NAD+ (R03816, EC 1.6.5.2). Catalysed by NAD(P)H dehydrogenase (quinone): SB89_07085.
* Diacetyl <=> (S)-Acetoin. Diacetyl + NADH + H+ <=> (S)-Acetoin + NAD+ (R09078, EC 1.1.1.304). Catalysed by meso-butanediol dehydrogenase / (S,S)-butanediol dehydrogenase / diacetyl reductase: SB89_12580.
* L-Valine <=> 3-Methyl-2-oxobutanoic acid. L-Valine + Pyruvate <=> 3-Methyl-2-oxobutanoic acid + L-Alanine (R01215, EC 2.6.1.66). Catalysed by alanine-synthesizing transaminase: SB89_13400.
* 2-Oxoglutarate <=> Succinyl-CoA. 2-Oxoglutarate + CoA + NAD+ <=> Succinyl-CoA + CO2 + NADH + H+ (R08549, EC 1.2.1.105). Catalysed by dihydrolipoyl dehydrogenase: SB89_02075; multifunctional 2-oxoglutarate metabolism enzyme: kgd (SB89_05875).
* L-Glutamate <=> 2-Oxoglutarate. 2 L-Glutamate + NADP+ <=> L-Glutamine + 2-Oxoglutarate + NADPH + H+ (R00114, EC 1.4.1.13). Catalysed by glutamate synthase (NADPH) large chain: SB89_00960; glutamate synthase (NADPH) small chain: gltD (SB89_00965).
* L-Glutamate <=> L-Glutamyl 5-phosphate. ATP + L-Glutamate <=> ADP + L-Glutamyl 5-phosphate (R00239, EC 2.7.2.11). Catalysed by glutamate 5-kinase: SB89_10940.
* L-Glutamate <=> N-Acetyl-L-glutamate. Acetyl-CoA + L-Glutamate <=> CoA + N-Acetyl-L-glutamate (R00259, EC 2.3.1.1). Catalysed by glutamate N-acetyltransferase / amino-acid N-acetyltransferase: SB89_07200; N-acetylglutamate synthase: SB89_12915.
* N-Acetyl-L-glutamate <=> N-Acetyl-L-glutamate 5-phosphate. ATP + N-Acetyl-L-glutamate <=> ADP + N-Acetyl-L-glutamate 5-phosphate (R02649, EC 2.7.2.8). Catalysed by acetylglutamate kinase: SB89_07205.
* Uroporphyrinogen I <=> Coproporphyrinogen I. Uroporphyrinogen I <=> Coproporphyrinogen I + 4 CO2 (R04972, EC 4.1.1.37). Catalysed by uroporphyrinogen decarboxylase: SB89_02405.
* Coproporphyrinogen III <=> Coproporphyrin III. Coproporphyrinogen III + 3 Oxygen <=> Coproporphyrin III + 3 Hydrogen peroxide (R04178, EC 1.3.3.15). Catalysed by protoporphyrinogen/coproporphyrinogen III oxidase: SB89_02410.
* Protoporphyrin <=> Magnesium protoporphyrin. ATP + Protoporphyrin + Magnesium cation + H2O <=> ADP + Orthophosphate + Magnesium protoporphyrin + 2 H+ (R03877, EC 6.6.1.1). Catalysed by magnesium chelatase subunit I: SB89_05520, SB89_09115.
* Heme <=> Heme O. Heme + H2O + trans,trans-Farnesyl diphosphate <=> Heme O + Diphosphate (R07411, EC 2.5.1.141). Catalysed by heme o synthase: SB89_08080.
* Heme O <=> Heme A. Heme O + H2O + 2 Acceptor <=> Heme A + 2 Reduced acceptor (R07412, EC 1.17.99.9). Catalysed by heme a synthase: SB89_08065.
* Heme <=> Biliverdin. Heme + 6 Reduced ferredoxin + 3 Oxygen + 6 H+ <=> Biliverdin + Fe2+ + CO + 6 Oxidized ferredoxin + 3 H2O (R11579, EC 1.14.15.20). Catalysed by heme oxygenase (biliverdin-producing, ferredoxin): SB89_10190.
* 3-Phospho-D-glycerate <=> 3-Phospho-D-glyceroyl phosphate. ATP + 3-Phospho-D-glycerate <=> ADP + 3-Phospho-D-glyceroyl phosphate (R01512, EC 2.7.2.3). Catalysed by phosphoglycerate kinase: pgk (SB89_08140).
* 3-Phospho-D-glycerate <=> 3-Phosphonooxypyruvate. 3-Phospho-D-glycerate + NAD+ <=> 3-Phosphonooxypyruvate + NADH + H+ (R01513, EC 1.1.1.95). Catalysed by D-3-phosphoglycerate dehydrogenase / 2-oxoglutarate reductase: SB89_06650.
* L-Serine <=> Pyruvate. L-Serine <=> Pyruvate + Ammonia (R00220, EC 4.3.1.17, 4.3.1.19). Catalysed by L-serine dehydratase: SB89_08425; threonine dehydratase: SB89_09730.
* L-Serine <=> O-Phospho-L-serine. O-Phospho-L-serine + H2O <=> L-Serine + Orthophosphate (R00582, EC 3.1.3.3). Catalysed by phosphoserine phosphatase: SB89_11820.
* O-Phospho-L-serine <=> 3-Phosphonooxypyruvate. O-Phospho-L-serine + 2-Oxoglutarate <=> 3-Phosphonooxypyruvate + L-Glutamate (R04173, EC 2.6.1.52). Catalysed by phosphoserine aminotransferase: SB89_04390.
* L-Cystathionine <=> L-Homocysteine. L-Cystathionine + H2O <=> L-Homocysteine + Ammonia + Pyruvate (R01286, EC 4.4.1.13). Catalysed by cysteine-S-conjugate beta-lyase: SB89_10705.
* L-Homocysteine <=> L-Methionine. 5-Methyltetrahydrofolate + L-Homocysteine <=> Tetrahydrofolate + L-Methionine (R00946, EC 2.1.1.13). Catalysed by 5-methyltetrahydrofolate--homocysteine methyltransferase: SB89_07775.
* 2-(2'-Methylthio)ethylmalic acid <=> 3-(2'-Methylthio)ethylmalic acid (R08620, EC 4.2.1.170). Catalysed by 3-isopropylmalate/(R)-2-methylmalate dehydratase large subunit: SB89_06800.
* 2-Oxo-5-methylthiopentanoic acid <=> Homomethionine. 2-Oxo-5-methylthiopentanoic acid + L-Amino acid <=> Homomethionine + 2-Oxo acid (R08622, EC 2.6.1.-). Catalysed by branched-chain amino acid aminotransferase: SB89_10090.
* L-Homocysteine <=> L-Methionine. 5-Methyltetrahydropteroyltri-L-glutamate + L-Homocysteine <=> Tetrahydropteroyltri-L-glutamate + L-Methionine (R04405, EC 2.1.1.14). Catalysed by 5-methyltetrahydropteroyltriglutamate--homocysteine methyltransferase: SB89_05925, SB89_09740.
* D-Glycerate <=> 2-Phospho-D-glycerate. D-Glycerate + ATP <=> 2-Phospho-D-glycerate + ADP (R08572, EC 2.7.1.165). Catalysed by glycerate 2-kinase: SB89_09510.
* 2-Phospho-D-glycerate <=> Phosphoenolpyruvate. 2-Phospho-D-glycerate <=> Phosphoenolpyruvate + H2O (R00658, EC 4.2.1.11). Catalysed by enolase 1/2/3: eno (SB89_05120).
* 2-Phospho-D-glycerate <=> 3-Phospho-D-glycerate (R01518, EC 5.4.2.11). Catalysed by 2,3-bisphosphoglycerate-dependent phosphoglycerate mutase: gpmA (SB89_02255).
* Ammonia <=> L-Glutamine. L-Glutamine + H2O <=> L-Glutamate + Ammonia (R00256, EC 3.5.1.2, 6.3.5.5). Catalysed by glutaminase: SB89_11590; carbamoyl-phosphate synthase large subunit: carB; carbamoyl-phosphate synthase small subunit: SB89_08255; phosphoribosylformylglycinamidine synthase subunit PurQ / glutaminase: SB89_12180.
* L-Proline <=> (S)-1-Pyrroline-5-carboxylate. L-Proline + NAD+ <=> (S)-1-Pyrroline-5-carboxylate + NADH + H+ (R01248, EC 1.5.1.2). Catalysed by pyrroline-5-carboxylate reductase: SB89_02295.
* L-Proline <=> (S)-1-Pyrroline-5-carboxylate. L-Proline + NADP+ <=> (S)-1-Pyrroline-5-carboxylate + NADPH + H+ (R01251, EC 1.5.1.2). Catalysed by pyrroline-5-carboxylate reductase: SB89_02295.
* L-Proline <=> (S)-1-Pyrroline-5-carboxylate. L-Proline + Quinone <=> (S)-1-Pyrroline-5-carboxylate + Hydroquinone (R01253, EC 1.5.5.2). Catalysed by RHH-type transcriptional regulator, proline utilization regulon repressor / proline dehydrogenase / delta 1-pyrroline-5-carboxylate dehydrogenase: SB89_00555.
* ATP + Glycerol <=> ADP + sn-Glycerol 3-phosphate (R00847, EC 2.7.1.30). Catalysed by glycerol kinase: glpK (SB89_13620).
* Links sn-Glycerol 3-phosphate and Glycerol. sn-Glycerol 3-phosphate + H2O <=> Glycerol + Orthophosphate (R00841, EC 3.1.3.21). Catalysed by glycerol-1-phosphatase: SB89_07280.
* Links D-Glyceraldehyde and D-Glycerate. D-Glyceraldehyde + NAD+ + H2O <=> D-Glycerate + NADH + H+ (R01752, EC 1.2.1.3). Catalysed by aldehyde dehydrogenase (NAD+): SB89_02965, SB89_12560.
* Links Triacylglycerol and 1,2-Diacyl-sn-glycerol. Triacylglycerol + H2O <=> 1,2-Diacyl-sn-glycerol + Fatty acid (R02250, EC 3.1.1.3). Catalysed by triacylglycerol lipase: SB89_00450, SB89_00455, SB89_07650.
* Phosphatidate <=> CDP-diacylglycerol. CTP + Phosphatidate <=> Diphosphate + CDP-diacylglycerol (R01799, EC 2.7.7.41). Catalysed by phosphatidate cytidylyltransferase: SB89_09235.
* Phosphatidate <=> 1-Acyl-sn-glycerol 3-phosphate. Phosphatidate + CoA <=> 1-Acyl-sn-glycerol 3-phosphate + Acyl-CoA (R02241, EC 2.3.1.51). Catalysed by 1-acyl-sn-glycerol-3-phosphate acyltransferase: SB89_09995.
* Links Triacylglycerol and 1,2-Diacyl-sn-glycerol. Triacylglycerol + CoA <=> 1,2-Diacyl-sn-glycerol + Acyl-CoA (R02251, EC 2.3.1.20). Catalysed by diacylglycerol O-acyltransferase / trehalose O-mycolyltransferase / mycolyltransferase Ag85: SB89_13565.
* ADP <=> ATP. ATP + NDP <=> ADP + Nucleoside triphosphate (R00331, EC 2.7.4.6). Catalysed by nucleoside-diphosphate kinase: SB89_11000.
* L-Glutamate 5-semialdehyde <=> L-Glutamyl 5-phosphate. L-Glutamate 5-semialdehyde + Orthophosphate + NADP+ <=> L-Glutamyl 5-phosphate + NADPH + H+ (R03313, EC 1.2.1.41). Catalysed by glutamate-5-semialdehyde dehydrogenase: SB89_10930.
* N-Acetyl-L-glutamate 5-semialdehyde <=> N-Acetyl-L-glutamate 5-phosphate. N-Acetyl-L-glutamate 5-semialdehyde + Orthophosphate + NADP+ <=> N-Acetyl-L-glutamate 5-phosphate + NADPH + H+ (R03443, EC 1.2.1.38). Catalysed by N-acetyl-gamma-glutamyl-phosphate reductase: SB89_07195.
* S-Adenosylmethioninamine + Putrescine <=> Spermidine. S-Adenosylmethioninamine + Putrescine <=> 5'-Methylthioadenosine + Spermidine (R01920, EC 2.5.1.16). Catalysed by spermidine synthase: SB89_12730.
* sn-Glycerol 3-phosphate <=> Glycerone phosphate. sn-Glycerol 3-phosphate + NAD+ <=> Glycerone phosphate + NADH + H+ (R00842, EC 1.1.1.94). Catalysed by glycerol-3-phosphate dehydrogenase (NAD(P)+): SB89_06820.
* sn-Glycerol 3-phosphate <=> Glycerone phosphate. sn-Glycerol 3-phosphate + NADP+ <=> Glycerone phosphate + NADPH + H+ (R00844, EC 1.1.1.94). Catalysed by glycerol-3-phosphate dehydrogenase (NAD(P)+): SB89_06820.
* sn-Glycerol 3-phosphate <=> Glycerone phosphate. sn-Glycerol 3-phosphate + FAD <=> Glycerone phosphate + FADH2 (R00848, EC 1.1.5.3). Catalysed by glycerol-3-phosphate dehydrogenase: SB89_08430.
* D-Ribulose 5-phosphate <=> D-Xylulose 5-phosphate (R01529, EC 5.1.3.1). Catalysed by ribulose-phosphate 3-epimerase: SB89_08195.
* 2-Polyprenyl-6-methoxy-1,4-benzoquinone <=> 2-Polyprenyl-3-methyl-6-methoxy-1,4-benzoquinone. 2-Polyprenyl-6-methoxy-1,4-benzoquinone + S-Adenosyl-L-methionine <=> 2-Polyprenyl-3-methyl-6-methoxy-1,4-benzoquinone + S-Adenosyl-L-homocysteine (R08774). Catalysed by demethylmenaquinone methyltransferase / 2-methoxy-6-polyprenyl-1,4-benzoquinol methylase: SB89_02580.
* D-Fructose 6-phosphate <=> D-Fructose 1,6-bisphosphate. ATP + D-Fructose 6-phosphate <=> ADP + D-Fructose 1,6-bisphosphate (R00756, EC 2.7.1.11). Catalysed by ATP-dependent phosphofructokinase / diphosphate-dependent phosphofructokinase: SB89_06495.
* D-Fructose 1,6-bisphosphate <=> Glycerone phosphate + D-Glyceraldehyde 3-phosphate (R01068, EC 4.1.2.13). Catalysed by fructose-bisphosphate aldolase, class II: SB89_13035.
* D-Glyceraldehyde 3-phosphate <=> Glycerone phosphate (R01015, EC 5.3.1.1). Catalysed by triosephosphate isomerase (TIM): SB89_08135.
* D-Glyceraldehyde 3-phosphate <=> 3-Phospho-D-glyceroyl phosphate. D-Glyceraldehyde 3-phosphate + Orthophosphate + NAD+ <=> 3-Phospho-D-glyceroyl phosphate + NADH + H+ (R01061, EC 1.2.1.12). Catalysed by glyceraldehyde 3-phosphate dehydrogenase (phosphorylating): SB89_04935, SB89_08145.
* D-Glyceraldehyde 3-phosphate + D-Fructose 6-phosphate <=> D-Erythrose 4-phosphate + D-Xylulose 5-phosphate. D-Fructose 6-phosphate + D-Glyceraldehyde 3-phosphate <=> D-Erythrose 4-phosphate + D-Xylulose 5-phosphate (R01067, EC 2.2.1.1). Catalysed by transketolase: SB89_08085.
* D-Glyceraldehyde 3-phosphate + Sedoheptulose 7-phosphate <=> D-Xylulose 5-phosphate + D-Ribose 5-phosphate. Sedoheptulose 7-phosphate + D-Glyceraldehyde 3-phosphate <=> D-Ribose 5-phosphate + D-Xylulose 5-phosphate (R01641, EC 2.2.1.1). Catalysed by transketolase: SB89_08085.
* D-Ribose 5-phosphate <=> 5-Phospho-alpha-D-ribose 1-diphosphate. ATP + D-Ribose 5-phosphate <=> AMP + 5-Phospho-alpha-D-ribose 1-diphosphate (R01049, EC 2.7.6.1). Catalysed by ribose-phosphate pyrophosphokinase: SB89_04960.
* D-Ribose 5-phosphate <=> D-Ribulose 5-phosphate (R01056, EC 5.3.1.6). Catalysed by ribose 5-phosphate isomerase B: SB89_11260.
* D-Glyceraldehyde 3-phosphate + Sedoheptulose 7-phosphate <=> D-Erythrose 4-phosphate + D-Fructose 6-phosphate. Sedoheptulose 7-phosphate + D-Glyceraldehyde 3-phosphate <=> D-Erythrose 4-phosphate + D-Fructose 6-phosphate (R08575, EC 2.2.1.2). Catalysed by transaldolase: SB89_08090.
* D-Fructose 6-phosphate <=> D-Fructose 1,6-bisphosphate. D-Fructose 1,6-bisphosphate + H2O <=> D-Fructose 6-phosphate + Orthophosphate (R00762, EC 3.1.3.11). Catalysed by fructose-1,6-bisphosphatase II: glpX (SB89_05310).
* D-Fructose 6-phosphate <=> D-Fructose 1,6-bisphosphate. Diphosphate + D-Fructose 6-phosphate <=> Orthophosphate + D-Fructose 1,6-bisphosphate (R00764, EC 2.7.1.90). Catalysed by ATP-dependent phosphofructokinase / diphosphate-dependent phosphofructokinase: SB89_06495.
* 2-Oxoadipate <=> Glutaryl-CoA. 2-Oxoadipate + CoA + NAD+ <=> Glutaryl-CoA + CO2 + NADH + H+ (R01933, EC 1.2.1.-). Catalysed by dihydrolipoyl dehydrogenase: SB89_02075.
* Glutaryl-CoA <=> Crotonoyl-CoA. Glutaryl-CoA + Electron-transferring flavoprotein <=> Crotonoyl-CoA + Reduced electron-transferring flavoprotein + CO2 (R02488, EC 1.3.8.6). Catalysed by glutaryl-CoA dehydrogenase: SB89_01565.
* Indole <=> L-Tryptophan. L-Serine + Indole <=> L-Tryptophan + H2O (R00674, EC 4.2.1.20). Catalysed by tryptophan synthase alpha chain: SB89_14560; tryptophan synthase beta chain: SB89_14555.
* meso-2,6-Diaminoheptanedioate <=> L-2-Amino-6-oxoheptanedioate. meso-2,6-Diaminoheptanedioate + NADP+ + H2O <=> L-2-Amino-6-oxoheptanedioate + Ammonia + NADPH + H+ (R02755, EC 1.4.1.16). Catalysed by diaminopimelate dehydrogenase: SB89_12340.
* Propanoyl-CoA <=> (S)-Methylmalonyl-CoA. ATP + Propanoyl-CoA + HCO3- <=> ADP + Orthophosphate + (S)-Methylmalonyl-CoA (R01859, EC 6.4.1.3). Catalysed by acetyl-CoA/propionyl-CoA/long-chain acyl-CoA carboxylase, biotin carboxylase, biotin carboxyl carrier protein: SB89_03695; propionyl-CoA/long-chain acyl-CoA carboxylase carboxyl transferase subunit: SB89_03735, SB89_03740; acyl-CoA carboxylase epsilon subunit: SB89_03730.
* Prephenate <=> 3-(4-Hydroxyphenyl)pyruvate. Prephenate + NAD+ <=> 3-(4-Hydroxyphenyl)pyruvate + CO2 + NADH + H+ (R01728, EC 1.3.1.12). Catalysed by prephenate dehydrogenase: SB89_01200.
* Isocitrate <=> Oxalosuccinate. Isocitrate + NADP+ <=> Oxalosuccinate + NADPH + H+ (R01899, EC 1.1.1.42). Catalysed by isocitrate dehydrogenase: SB89_03515.
* Oxalosuccinate <=> 2-Oxoglutarate. Oxalosuccinate <=> 2-Oxoglutarate + CO2 (R00268, EC 1.1.1.42). Catalysed by isocitrate dehydrogenase: SB89_03515.
* (S)-Malate <=> Oxaloacetate. (S)-Malate + Quinone <=> Oxaloacetate + Hydroquinone (R00361, EC 1.1.5.4). Catalysed by malate dehydrogenase (quinone): SB89_09135.
* (S)-Malate <=> Fumarate. (S)-Malate <=> Fumarate + H2O (R01082, EC 4.2.1.2). Catalysed by fumarate hydratase, class II: aspA (SB89_05275).
* D-Glucose 1-phosphate <=> alpha-D-Glucose 6-phosphate (R00959, EC 5.4.2.2). Catalysed by phosphoglucomutase: SB89_11920.
* alpha-D-Glucose 6-phosphate <=> beta-D-Glucose 6-phosphate (R02739, EC 5.1.3.15, 5.3.1.9). Catalysed by glucose-6-phosphate 1-epimerase: SB89_10800; glucose-6-phosphate isomerase: SB89_04510.
* beta-D-Glucose 6-phosphate <=> D-Glucono-1,5-lactone 6-phosphate. beta-D-Glucose 6-phosphate + NADP+ <=> D-Glucono-1,5-lactone 6-phosphate + NADPH + H+ (R02736, EC 1.1.1.363, 1.1.1.49). Catalysed by glucose-6-phosphate 1-dehydrogenase: SB89_08095.
* D-Glucono-1,5-lactone 6-phosphate <=> 6-Phospho-D-gluconate. D-Glucono-1,5-lactone 6-phosphate + H2O <=> 6-Phospho-D-gluconate (R02035, EC 3.1.1.31). Catalysed by 6-phosphogluconolactonase: SB89_08105.
* 6-Phospho-D-gluconate <=> D-Ribulose 5-phosphate. 6-Phospho-D-gluconate + NADP+ <=> D-Ribulose 5-phosphate + CO2 + NADPH + H+ (R01528, EC 1.1.1.44). Catalysed by 6-phosphogluconate dehydrogenase: SB89_07490.
* 6-Phospho-D-gluconate <=> D-Ribulose 5-phosphate. 6-Phospho-D-gluconate + NAD+ <=> D-Ribulose 5-phosphate + CO2 + NADH + H+ (R10221, EC 1.1.1.343). Catalysed by 6-phosphogluconate dehydrogenase: SB89_07490.
* beta-D-Glucose 6-phosphate <=> D-Glucono-1,5-lactone 6-phosphate. beta-D-Glucose 6-phosphate + NAD+ <=> D-Glucono-1,5-lactone 6-phosphate + NADH + H+ (R10907, EC 1.1.1.363). Catalysed by glucose-6-phosphate 1-dehydrogenase: SB89_08095.
* alpha-D-Glucose 6-phosphate <=> beta-D-Fructose 6-phosphate (R02740, EC 5.3.1.9). Catalysed by glucose-6-phosphate isomerase: SB89_04510.
* alpha-D-Glucose 6-phosphate <=> D-Fructose 6-phosphate (R13199, EC 5.3.1.9). Catalysed by glucose-6-phosphate isomerase: SB89_04510.
* D-Glucose 1-phosphate <=> D-Glucose 6-phosphate (R08639, EC 5.4.2.2). Catalysed by phosphoglucomutase: SB89_11920.
* D-Glucose 6-phosphate <=> D-Glucose. ATP + D-Glucose <=> ADP + D-Glucose 6-phosphate (R00299, EC 2.7.1.2). Catalysed by glucokinase: SB89_10000, SB89_12475.
* D-Gluconic acid <=> 6-Phospho-D-gluconate. ATP + D-Gluconic acid <=> ADP + 6-Phospho-D-gluconate (R01737, EC 2.7.1.12). Catalysed by gluconokinase: SB89_11610; gluconokinase: SB89_14425.
* D-Glucose 6-phosphate <=> D-Fructose 6-phosphate (R00771, EC 5.3.1.9). Catalysed by glucose-6-phosphate isomerase: SB89_04510.
* D-Glucose 6-phosphate <=> 1D-myo-Inositol 3-phosphate (R07324, EC 5.5.1.4). Catalysed by myo-inositol-1-phosphate synthase: SB89_14370.
* 1D-myo-Inositol 3-phosphate <=> myo-Inositol. 1D-myo-Inositol 3-phosphate + H2O <=> myo-Inositol + Orthophosphate (R01187, EC 3.1.3.25). Catalysed by myo-inositol-1(or 4)-monophosphatase: SB89_08675, SB89_09580.
* myo-Inositol <=> 2,4,6/3,5-Pentahydroxycyclohexanone. myo-Inositol + NAD+ <=> 2,4,6/3,5-Pentahydroxycyclohexanone + NADH + H+ (R01183, EC 1.1.1.18). Catalysed by myo-inositol 2-dehydrogenase / D-chiro-inositol 1-dehydrogenase: SB89_00845, SB89_09655, SB89_14685, SB89_14690.
* Starch <=> D-Glucose 1-phosphate. Starch + Orthophosphate <=> Amylose + D-Glucose 1-phosphate (R02111, EC 2.4.1.1). Catalysed by glycogen phosphorylase: SB89_06765; 4-alpha-glucanotransferase: SB89_10650.
* Starch <=> Maltose + Dextrin. Starch <=> Dextrin + Maltose (R02112, EC 3.2.1.1). Catalysed by maltose alpha-D-glucosyltransferase / alpha-amylase: SB89_10675.
* Maltodextrin <=> Maltose. Maltodextrin + H2O <=> Maltose (R11262, EC 3.2.1.1). Catalysed by maltose alpha-D-glucosyltransferase / alpha-amylase: SB89_10675.
* L-Homoserine <=> O-Succinyl-L-homoserine. Succinyl-CoA + L-Homoserine <=> CoA + O-Succinyl-L-homoserine (R01777, EC 2.3.1.46). Catalysed by homoserine O-acetyltransferase/O-succinyltransferase: SB89_03465, SB89_04445.
* O-Succinyl-L-homoserine <=> Succinate + L-Cystathionine. O-Succinyl-L-homoserine + L-Cysteine <=> L-Cystathionine + Succinate (R03260, EC 2.5.1.48). Catalysed by cystathionine gamma-synthase: SB89_11355.
* Succinate <=> Succinyl-CoA. ATP + Succinate + CoA <=> ADP + Orthophosphate + Succinyl-CoA (R00405, EC 6.2.1.5). Catalysed by succinyl-CoA synthetase alpha subunit: SB89_12045; succinyl-CoA synthetase beta subunit: SB89_12050.
* Succinate <=> Fumarate. Quinone + Succinate <=> Hydroquinone + Fumarate (R02164, EC 1.3.5.1). Catalysed by succinate dehydrogenase flavoprotein subunit: sdhA (SB89_02105); succinate dehydrogenase iron-sulfur subunit: SB89_02110; succinate dehydrogenase cytochrome b subunit: SB89_02100.
* Succinate <=> Succinyl-CoA. Succinyl-CoA + Acetate <=> Acetyl-CoA + Succinate (R10343, EC 2.8.3.18). Catalysed by succinyl-CoA:acetate CoA-transferase: SB89_12080.
* L-Threonine <=> 2-Oxobutanoate. L-Threonine <=> 2-Oxobutanoate + Ammonia (R00996, EC 4.3.1.19). Catalysed by threonine dehydratase: SB89_09730.
* Fe-coproporphyrin III <=> Coproporphyrin III. Fe-coproporphyrin III + 2 H+ <=> Coproporphyrin III + Fe2+ (R11329, EC 4.99.1.9). Catalysed by protoporphyrin/coproporphyrin ferrochelatase: SB89_07925.
* Aminofructose 6-phosphate <=> Iminoerythrose 4-phosphate. Aminofructose 6-phosphate + D-Ribose 5-phosphate <=> Iminoerythrose 4-phosphate + Sedoheptulose 7-phosphate (R06590, EC 2.2.1.1). Catalysed by transketolase: SB89_08085.
* AMP <=> ADP. ATP + AMP <=> 2 ADP (R00127, EC 2.7.4.3). Catalysed by adenylate kinase: SB89_03015.
* IMP <=> 1-(5'-Phosphoribosyl)-5-formamido-4-imidazolecarboxamide. IMP + H2O <=> 1-(5'-Phosphoribosyl)-5-formamido-4-imidazolecarboxamide (R01127, EC 3.5.4.10). Catalysed by phosphoribosylaminoimidazolecarboxamide formyltransferase / IMP cyclohydrolase: purH (SB89_04565).
* IMP <=> Xanthosine 5'-phosphate. IMP + NAD+ + H2O <=> Xanthosine 5'-phosphate + NADH + H+ (R01130, EC 1.1.1.205). Catalysed by IMP dehydrogenase: SB89_03235, SB89_03240.
* Xanthosine 5'-phosphate <=> Xanthine. Xanthosine 5'-phosphate + Diphosphate <=> Xanthine + 5-Phospho-alpha-D-ribose 1-diphosphate (R02142, EC 2.4.2.8). Catalysed by hypoxanthine phosphoribosyltransferase: SB89_12710.
* Xanthosine 5'-phosphate <=> Xanthosine. Xanthosine 5'-phosphate + H2O <=> Xanthosine + Orthophosphate (R02719, EC 3.1.3.5). Catalysed by 5'-nucleotidase: SB89_00120, SB89_01775; 5'-nucleotidase: SB89_10360.
* Xanthosine <=> Xanthine. Xanthosine + H2O <=> Xanthine + D-Ribose (R02143, EC 3.2.2.1). Catalysed by purine nucleosidase: SB89_13345.
* L-Asparagine <=> L-Aspartate. L-Asparagine + H2O <=> L-Aspartate + Ammonia (R00485, EC 3.5.1.1). Catalysed by L-asparaginase: SB89_09785.
* Sulfate <=> Adenylyl sulfate. ATP + Sulfate <=> Diphosphate + Adenylyl sulfate (R00529, EC 2.7.7.4). Catalysed by sulfate adenylyltransferase subunit 1: SB89_13245; sulfate adenylyltransferase subunit 2: SB89_13250.
* L-Asparagine <=> L-Aspartate. ATP + L-Aspartate + L-Glutamine + H2O <=> AMP + Diphosphate + L-Asparagine + L-Glutamate (R00578, EC 6.3.5.4). Catalysed by asparagine synthase (glutamine-hydrolysing): SB89_10055.
* (S)-Lactate <=> Pyruvate. (S)-Lactate + NAD+ <=> Pyruvate + NADH + H+ (R00703, EC 1.1.1.27). Catalysed by L-lactate dehydrogenase: ldh (SB89_13725).
* Ethanol <=> Acetaldehyde. Ethanol + NADP+ <=> Acetaldehyde + NADPH + H+ (R00746, EC 1.1.1.2). Catalysed by alcohol dehydrogenase (NADP+): SB89_01840.
* Ethanol <=> Acetaldehyde. Ethanol + NAD+ <=> Acetaldehyde + NADH + H+ (R00754, EC 1.1.1.1). Catalysed by alcohol dehydrogenase, propanol-preferring: SB89_13215.
* 5-Phosphoribosylamine <=> 5-Phospho-alpha-D-ribose 1-diphosphate. 5-Phosphoribosylamine + Diphosphate + L-Glutamate <=> L-Glutamine + 5-Phospho-alpha-D-ribose 1-diphosphate + H2O (R01072, EC 2.4.2.14). Catalysed by amidophosphoribosyltransferase: SB89_12155.
* L-Leucine <=> 4-Methyl-2-oxopentanoate. L-Leucine + 2-Oxoglutarate <=> 4-Methyl-2-oxopentanoate + L-Glutamate (R01090, EC 2.6.1.42). Catalysed by branched-chain amino acid aminotransferase: SB89_10090.
* beta-D-Glucose <=> beta-D-Glucose 6-phosphate. ATP + beta-D-Glucose <=> ADP + beta-D-Glucose 6-phosphate (R01600, EC 2.7.1.2). Catalysed by glucokinase: SB89_10000, SB89_12475.
* beta-D-Glucose <=> beta-D-Glucose 6-phosphate. Polyphosphate + beta-D-Glucose <=> Polyphosphate + beta-D-Glucose 6-phosphate (R02187, EC 2.7.1.63). Catalysed by polyphosphate glucokinase: SB89_08680.
* Apo-[acyl-carrier protein] <=> Acyl-carrier protein. CoA + Apo-[acyl-carrier protein] <=> Adenosine 3',5'-bisphosphate + Acyl-carrier protein (R01625, EC 2.7.8.7). Catalysed by holo-[acyl-carrier protein] synthase: SB89_11640.
* alpha-D-Glucose <=> alpha-D-Glucose 6-phosphate. ATP + alpha-D-Glucose <=> ADP + alpha-D-Glucose 6-phosphate (R01786, EC 2.7.1.2). Catalysed by glucokinase: SB89_10000, SB89_12475.
* alpha-D-Glucose <=> alpha-D-Glucose 6-phosphate. Polyphosphate + alpha-D-Glucose <=> Polyphosphate + alpha-D-Glucose 6-phosphate (R02189, EC 2.7.1.63). Catalysed by polyphosphate glucokinase: SB89_08680.
* N-Acetylornithine <=> N-Acetyl-L-glutamate 5-semialdehyde. N-Acetylornithine + 2-Oxoglutarate <=> N-Acetyl-L-glutamate 5-semialdehyde + L-Glutamate (R02283, EC 2.6.1.11). Catalysed by acetylornithine/N-succinyldiaminopimelate aminotransferase: argD (SB89_07210).
* Prunasin <=> Mandelonitrile. Prunasin + H2O <=> Mandelonitrile + D-Glucose (R02558, EC 3.2.1.21). Catalysed by beta-glucosidase: SB89_01725.
* (R,R)-Butane-2,3-diol <=> (R)-Acetoin. (R,R)-Butane-2,3-diol + NAD+ <=> (R)-Acetoin + NADH + H+ (R02946, EC 1.1.1.4). Catalysed by meso-butanediol dehydrogenase / (S,S)-butanediol dehydrogenase / diacetyl reductase: SB89_12580.
* Prunasin <=> Amygdalin. Prunasin + D-Glucose <=> Amygdalin + H2O (R02985, EC 3.2.1.21). Catalysed by beta-glucosidase: SB89_01725.
* (S,S)-Butane-2,3-diol <=> (S)-Acetoin. (S,S)-Butane-2,3-diol + NAD+ <=> (S)-Acetoin + NADH + H+ (R03707, EC 1.1.1.76). Catalysed by meso-butanediol dehydrogenase / (S,S)-butanediol dehydrogenase / diacetyl reductase: SB89_12580.
* 5-Phosphoribosylamine <=> 5'-Phosphoribosylglycinamide. ATP + 5-Phosphoribosylamine + Glycine <=> ADP + Orthophosphate + 5'-Phosphoribosylglycinamide (R04144, EC 6.3.4.13). Catalysed by phosphoribosylamine---glycine ligase: SB89_12235.
* 5'-Phosphoribosylglycinamide <=> 5'-Phosphoribosyl-N-formylglycinamide. 10-Formyltetrahydrofolate + 5'-Phosphoribosylglycinamide <=> Tetrahydrofolate + 5'-Phosphoribosyl-N-formylglycinamide (R04325, EC 2.1.2.2). Catalysed by phosphoribosylglycinamide formyltransferase 1: SB89_04560.
* 5'-Phosphoribosyl-N-formylglycinamide <=> 2-(Formamido)-N1-(5'-phosphoribosyl)acetamidine. ATP + 5'-Phosphoribosyl-N-formylglycinamide + L-Glutamine + H2O <=> ADP + Orthophosphate + 2-(Formamido)-N1-(5'-phosphoribosyl)acetamidine + L-Glutamate (R04463, EC 6.3.5.3). Catalysed by phosphoribosylformylglycinamidine synthase subunit PurS: SB89_12185; phosphoribosylformylglycinamidine synthase subunit PurQ / glutaminase: SB89_12180; phosphoribosylformylglycinamidine synthase subunit PurL: SB89_12175.
* 2-(Formamido)-N1-(5'-phosphoribosyl)acetamidine <=> Aminoimidazole ribotide. ATP + 2-(Formamido)-N1-(5'-phosphoribosyl)acetamidine <=> ADP + Orthophosphate + Aminoimidazole ribotide (R04208, EC 6.3.3.1). Catalysed by phosphoribosylformylglycinamidine cyclo-ligase: SB89_12150.
* Aminoimidazole ribotide <=> 5-Carboxyamino-1-(5-phospho-D-ribosyl)imidazole. ATP + Aminoimidazole ribotide + HCO3- <=> ADP + Orthophosphate + 5-Carboxyamino-1-(5-phospho-D-ribosyl)imidazole (R07404, EC 6.3.4.18). Catalysed by 5-(carboxyamino)imidazole ribonucleotide synthase: SB89_03755.
* 5-Carboxyamino-1-(5-phospho-D-ribosyl)imidazole <=> 1-(5-Phospho-D-ribosyl)-5-amino-4-imidazolecarboxylate (R07405, EC 5.4.99.18). Catalysed by 5-(carboxyamino)imidazole ribonucleotide mutase: SB89_03770.
* 1-(5-Phospho-D-ribosyl)-5-amino-4-imidazolecarboxylate <=> 1-(5'-Phosphoribosyl)-5-amino-4-(N-succinocarboxamide)-imidazole. ATP + 1-(5-Phospho-D-ribosyl)-5-amino-4-imidazolecarboxylate + L-Aspartate <=> ADP + Orthophosphate + 1-(5'-Phosphoribosyl)-5-amino-4-(N-succinocarboxamide)-imidazole (R04591, EC 6.3.2.6). Catalysed by phosphoribosylaminoimidazole-succinocarboxamide synthase: SB89_12215.
* 1-(5'-Phosphoribosyl)-5-amino-4-(N-succinocarboxamide)-imidazole <=> 1-(5'-Phosphoribosyl)-5-amino-4-imidazolecarboxamide. 1-(5'-Phosphoribosyl)-5-amino-4-(N-succinocarboxamide)-imidazole <=> Fumarate + 1-(5'-Phosphoribosyl)-5-amino-4-imidazolecarboxamide (R04559, EC 4.3.2.2). Catalysed by adenylosuccinate lyase: SB89_12225.
* 1-(5'-Phosphoribosyl)-5-amino-4-imidazolecarboxamide <=> 1-(5'-Phosphoribosyl)-5-formamido-4-imidazolecarboxamide. 10-Formyltetrahydrofolate + 1-(5'-Phosphoribosyl)-5-amino-4-imidazolecarboxamide <=> Tetrahydrofolate + 1-(5'-Phosphoribosyl)-5-formamido-4-imidazolecarboxamide (R04560, EC 2.1.2.3). Catalysed by phosphoribosylaminoimidazolecarboxamide formyltransferase / IMP cyclohydrolase: purH.
* 5'-Phosphoribosylglycinamide <=> 5'-Phosphoribosyl-N-formylglycinamide. Formate + ATP + 5'-Phosphoribosylglycinamide <=> ADP + Orthophosphate + 5'-Phosphoribosyl-N-formylglycinamide (R06974, EC 6.3.1.21). Catalysed by phosphoribosylglycinamide formyltransferase 2: SB89_13010.
* 2-Octaprenyl-6-methoxy-1,4-benzoquinone <=> 2-Octaprenyl-3-methyl-6-methoxy-1,4-benzoquinone. 2-Octaprenyl-6-methoxy-1,4-benzoquinone + S-Adenosyl-L-methionine <=> 2-Octaprenyl-3-methyl-6-methoxy-1,4-benzoquinone + S-Adenosyl-L-homocysteine (R04990). Catalysed by demethylmenaquinone methyltransferase / 2-methoxy-6-polyprenyl-1,4-benzoquinol methylase: SB89_02580.
* meso-2,3-Butanediol <=> (R)-Acetoin. meso-2,3-Butanediol + NAD+ <=> (R)-Acetoin + NADH + H+ (R10505, EC 1.1.1.-). Catalysed by meso-butanediol dehydrogenase / (S,S)-butanediol dehydrogenase / diacetyl reductase: SB89_12580.
* Very-long-chain acyl-CoA <=> Very-long-chain alpha-carboxyacyl-CoA. ATP + Very-long-chain acyl-CoA + HCO3- <=> ADP + Orthophosphate + Very-long-chain alpha-carboxyacyl-CoA (R13256, EC 6.4.1.-). Catalysed by acetyl-CoA/propionyl-CoA/long-chain acyl-CoA carboxylase, biotin carboxylase, biotin carboxyl carrier protein: SB89_03695; long-chain acyl-CoA carboxylase carboxyl transferase subunit: SB89_13530; propionyl-CoA/long-chain acyl-CoA carboxylase carboxyl transferase subunit: SB89_03735, SB89_03740; acyl-CoA carboxylase epsilon subunit: SB89_03730.
* Meromycolic acid <=> Meromycoloyl-[acp Pks13]. ATP + Meromycolic acid + Acyl-carrier protein <=> AMP + Diphosphate + Meromycoloyl-[acp Pks13] (R13274, EC 6.2.1.-). Catalysed by fatty acyl-AMP ligase FadD32: SB89_13540.
* Trehalose mycolic-beta-ketoester <=> Trehalose monomycolate. Trehalose monomycolate + NADP+ <=> Trehalose mycolic-beta-ketoester + NADPH + H+ (R13276). Catalysed by mycolic acid reductase: SB89_11535.
* Trehalose monomycolate <=> Trehalose dimycolate + alpha,alpha-Trehalose. 2 Trehalose monomycolate <=> alpha,alpha-Trehalose + Trehalose dimycolate (R13277, EC 2.3.1.122). Catalysed by diacylglycerol O-acyltransferase / trehalose O-mycolyltransferase / mycolyltransferase Ag85: SB89_13565.
* Links Sinigrin and Sinigrin-6-phosphate. Sinigrin + Protein N(pi)-phospho-L-histidine <=> Sinigrin-6-phosphate + Protein histidine (R13791, EC 2.7.1.-). Catalysed by beta-glucoside PTS system EIICBA component: SB89_07015.
* UDP-glucose <=> D-Glucose 1-phosphate. UTP + D-Glucose 1-phosphate <=> Diphosphate + UDP-glucose (R00289, EC 2.7.7.9). Catalysed by UTP--glucose-1-phosphate uridylyltransferase: SB89_02080, SB89_04660.
* Sucrose <=> D-Fructose. Sucrose + H2O <=> D-Fructose + D-Glucose (R00801, EC 3.2.1.26). Catalysed by beta-fructofuranosidase: SB89_05810, SB89_12455.
* UDP-glucose <=> alpha,alpha'-Trehalose 6-phosphate. UDP-glucose + alpha-D-Glucose 6-phosphate <=> UDP + alpha,alpha'-Trehalose 6-phosphate (R02737, EC 2.4.1.15). Catalysed by trehalose 6-phosphate synthase: SB89_12380.
* alpha,alpha'-Trehalose 6-phosphate <=> alpha,alpha-Trehalose. alpha,alpha'-Trehalose 6-phosphate + H2O <=> alpha,alpha-Trehalose + Orthophosphate (R02778, EC 3.1.3.12). Catalysed by trehalose 6-phosphate phosphatase: SB89_12390.
* Enzyme N6-(dihydrolipoyl)lysine + NAD+ <=> Enzyme N6-(lipoyl)lysine + NADH + H+ (R07618, EC 1.8.1.4). Catalysed by dihydrolipoyl dehydrogenase: SB89_02075.

## Other genes on the map
* SB89_13535: polyketide synthase [K12437]

## Modules complete in this genome
* Valine/isoleucine biosynthesis, pyruvate => valine / 2-oxobutanoate => isoleucine (M00019)
* Cysteine biosynthesis, serine => cysteine (M00021)
* Shikimate pathway, phosphoenolpyruvate + erythrose-4P => chorismate (M00022)
* Tryptophan biosynthesis, chorismate => tryptophan (M00023)
* C10-C20 isoprenoid biosynthesis, bacteria (M00364)
* C10-C20 isoprenoid biosynthesis, archaea (M00365)
* Histidine biosynthesis, PRPP => histidine (M00026)
* Glyoxylate cycle (M00012)
* Pantothenate biosynthesis, valine/L-aspartate => pantothenate (M00119)
* C5 isoprenoid biosynthesis, non-mevalonate pathway (M00096)
* Leucine biosynthesis, 2-oxoisovalerate => 2-oxoisocaproate (M00432)
* dTDP-L-Rha biosynthesis, Glc-1P => dTDP-L-Rha (M00793)

## Related pathways
* Glycolysis / Gluconeogenesis; Citrate cycle (TCA cycle); Pentose phosphate pathway; Ascorbate and aldarate metabolism; Ubiquinone and other terpenoid-quinone biosynthesis; Arginine biosynthesis; Purine metabolism; Alanine, aspartate and glutamate metabolism; Glycine, serine and threonine metabolism; Monobactam biosynthesis; Cysteine and methionine metabolism; Valine, leucine and isoleucine degradation; Valine, leucine and isoleucine biosynthesis; Lysine biosynthesis; Carbapenem biosynthesis; Histidine metabolism; Tryptophan metabolism; Phenylalanine, tyrosine and tryptophan biosynthesis; Novobiocin biosynthesis; Cyanoamino acid metabolism; Starch and sucrose metabolism; Streptomycin biosynthesis; Polyketide sugar unit biosynthesis; Acarbose and validamycin biosynthesis; Glycerophospholipid metabolism; Glyoxylate and dicarboxylate metabolism; Butanoate metabolism; Riboflavin metabolism; Pantothenate and CoA biosynthesis; Porphyrin metabolism; Terpenoid backbone biosynthesis; Biosynthesis of various plant secondary metabolites
